Pathway: Ascorbate and aldarate metabolism - Streptomyces hygroscopicus subsp. jinggangensis 5008
KEGG pathway shy00053
Organism: Streptomyces hygroscopicus subsp. jinggangensis 5008 (Prokaryotes > Bacteria > Actinomycetota > Streptomyces)
Genes are placed on KEGG's reference pathway by orthology. The organism may not use every step.
Class: Metabolism > Carbohydrate metabolism

[Reactions]
UDP-glucose => UDP-glucuronate. UDP-glucose + H2O + 2 NAD+ <=> UDP-glucuronate + 2 NADH + 2 H+ (R00286, EC 1.1.1.22). Catalysed by UDPglucose 6-dehydrogenase: SHJG_5830, SHJG_4519.
GDP-mannose <=> GDP-L-galactose (R00889, EC 5.1.3.18). Catalysed by GDP-D-mannose 3', 5'-epimerase: SHJG_0631.
L-Galactose => L-Galactono-1,4-lactone. L-Galactose + NAD+ <=> L-Galactono-1,4-lactone + NADH + H+ (R07675, EC 1.1.1.122). Catalysed by D-threo-aldose 1-dehydrogenase: SHJG_0982, SHJG_7855, SHJG_8400.
D-Glucuronolactone <=> D-Glucarate. D-Glucuronolactone + NAD+ + 2 H2O <=> D-Glucarate + NADH + H+ (R02957, EC 1.2.1.3). Catalysed by aldehyde dehydrogenase (NAD+): SHJG_6026, SHJG_3155, SHJG_5519, SHJG_2175, SHJG_0115, SHJG_0850.
D-Glucarate <=> 5-Dehydro-4-deoxy-D-glucarate. D-Glucarate <=> 5-Dehydro-4-deoxy-D-glucarate + H2O (R02752, EC 4.2.1.40). Catalysed by glucarate dehydratase: SHJG_4033.
5-Dehydro-4-deoxy-D-glucarate <=> 2,5-Dioxopentanoate. 5-Dehydro-4-deoxy-D-glucarate <=> 2,5-Dioxopentanoate + H2O + CO2 (R02279, EC 4.2.1.41). Catalysed by 5-dehydro-4-deoxyglucarate dehydratase: SHJG_0938, SHJG_3346.
2,5-Dioxopentanoate <=> 2-Oxoglutarate. 2,5-Dioxopentanoate + NADP+ + H2O <=> 2-Oxoglutarate + NADPH + H+ (R00264, EC 1.2.1.3). Catalysed by aldehyde dehydrogenase (NAD+): SHJG_6026, SHJG_3155, SHJG_5519, SHJG_2175, SHJG_0115, SHJG_0850.
D-Glucarate <=> 2-Dehydro-3-deoxy-D-glucarate. D-Glucarate <=> 2-Dehydro-3-deoxy-D-glucarate + H2O (R08056, EC 4.2.1.40). Catalysed by glucarate dehydratase: SHJG_4033.
D-Galacturonate => D-Galactaro-1,5-lactone. D-Galacturonate + NAD+ <=> D-Galactaro-1,5-lactone + NADH + H+ (R10841, EC 1.1.1.203). Catalysed by uronate dehydrogenase: SHJG_3347.
GDP-mannose <=> GDP-L-gulose (R07672, EC 5.1.3.18). Catalysed by GDP-D-mannose 3', 5'-epimerase: SHJG_0631.
GDP-L-gulose <=> GDP-L-galactose (R07673, EC 5.1.3.-). Catalysed by GDP-D-mannose 3', 5'-epimerase: SHJG_0631.
D-Galactarate <=> 5-Dehydro-4-deoxy-D-glucarate. D-Galactarate <=> 5-Dehydro-4-deoxy-D-glucarate + H2O (R05608, EC 4.2.1.42). Catalysed by L-talarate/galactarate dehydratase: SHJG_0937.
